One subsystem of CL_bin_12_pep (JianfengLiu1/Biohydrogen_GEMs_iMeta), a genome-scale metabolic model of an organism or community that the file does not name: 8 reactions and 4 genes.
The model file names no subsystems; reactions are grouped by the subsystem or pathway that their identifiers have in BiGG, VMH, KEGG or MetaCyc, so a group may be only a fragment of its pathway.

1. Alanyl aminopeptidase (cys-gly), EC 3.4.11.1, 3.4.11.2, 3.4.11.23, 3.4.13.-, 3.4.13.18
   Cys Gly + H2O -> L-Cysteine + Glycine  (cytosol)
   Genes: CL_bin_12_GM000148 or CL_bin_12_GM000811 or CL_bin_12_GM001398

2. Serine O-acetyltransferase, EC 2.3.1.30
   Acetyl-CoA + L-Serine <-> O-Acetyl-L-serine + CoA  (cytosol)

3. Cysteine synthase  Thiosulfate, EC 2.5.1.47, 2.5.1.49, 4.2.99.8
   O-Acetyl-L-serine + Reduced thioredoxin + Thiosulfate -> Acetate + L-Cysteine + H+ + Sulfite + Oxidized thioredoxin  (cytosol)
   Genes: CL_bin_12_GM000747

4. Sulfite reductase (NADPH2), EC 1.8.1.2
   5 H+ + 3 NADPH + Sulfite -> 3 H2O + Hydrogen sulfide + 3 NADP+  (cytosol)

5. Cysteine synthase, EC 2.5.1.47, 2.5.1.65
   O-Acetyl-L-serine + Hydrogen sulfide -> Acetate + L-Cysteine + H+  (cytosol)
   Genes: CL_bin_12_GM000747

6. Cysteine synthase, EC 2.5.1.47, 2.5.1.65
   O-Acetyl-L-serine + Hydrogen sulfide -> Acetate + L-Cysteine + H+  (cytosol)
   Genes: CL_bin_12_GM000747

7. O-acetyl-L-serine sulfhydrylase, EC 2.5.1.47
   O-Acetyl-L-serine + Thiosulfate -> Acetate + S-Sulfo-L-cysteine  (cytosol)
   Genes: CL_bin_12_GM000747

8. S-sulfo-L-cysteine sulfite lyase
   2 Reduced glutathione + S-Sulfo-L-cysteine -> L-Cysteine + Oxidized glutathione + H+ + Sulfite  (cytosol)

Subsystem: Cysteine Metabolism